Organism: Escherichia coli
Category: Metabolic

Summary:
Phospholipids are membrane components in E. coli. The major phospholipids of E. coli are phosphatidylethanolamine, phosphatidylglycerol and cardiolipin. All phospholipids contain sn-glycerol-3-phosphate esterified with fatty acids at the sn-1 and sn-2 positions. The reaction starts from a glycerone phosphate (dihydroxyacetone phosphate) produced in glycolysis. The glycerone phosphate is transformed to a sn-glycerol 3-phosphate (glycerol 3 phosphate) by NADPH driven glycerol-3-phosphate dehydrogenase. Sn-glycerol 3-phosphate is transformed to a 1-acyl-sn-glycerol 3-phosphate(1-oleyl-2-lyso-phosphatidate , 1-palmitoylglycerol 3-phosphate , 1-stearoyl-sn-glycerol 3-phosphate). This can be achieve by a sn-glycerol-3-phosphate 1-0-acyltransferase that interacts either with a long-chain acyl-CoA or with an acyl-[acp]. The 1-acyl-sn-glycerol 3-phosphate is transformed into a 1,2-diacyl-sn-glycerol 3-phosphate through a 1-acylglycerol-3-phosphate O-acyltransferase. This compound is then converted into a CPD-diacylglycerol through a CTP (phosphatidate cytididyltransferase. CPD-diacylglycerol can be transformed either to a L-1-phosphatidylserine or a L-1-phosphatidylglycerol-phosphate through a phosphatidylserine synthase or a phosphatidylglycerophosphate synthase respectively. The L-1-phosphatidylserine transforms into L-1-phosphatidylethanolamine through a phosphatidylserine decarboxylase, o the other hand L-1-phosphatidylglycerol-phosphate gets transformed into a L-1-phosphatidyl-glycerol through a phosphatidylglycerophosphatase. These 2 products combines produce a cardiolipin and a ethanolamine. The L-1 phosphatidyl-glycerol can also interact with cardiolipin synthase resulting in a glycerol and a cardiolipin.

Reactions among these elements:
1. Dihydroxyacetone phosphate + Hydrogen Ion + NADPH => NADP + Glycerol 3-phosphate; catalyst: glycerol-3-phosphate dehydrogenase (aerobic) (gpsA)

Proteins:
Glycerol-3-phosphate dehydrogenase [NAD(P)+] (gpsA, P0A6S7); Glycerol-3-phosphate acyltransferase (plsB, P0A7A7); 1-acyl-sn-glycerol-3-phosphate acyltransferase (plsC, P26647); Phosphatidate cytidylyltransferase (cdsA, P0ABG1); CDP-diacylglycerol--serine O-phosphatidyltransferase (pssA, P23830); Phosphatidylserine decarboxylase proenzyme (psd, P0A8K1); CDP-diacylglycerol--glycerol-3-phosphate 3-phosphatidyltransferase (pgsA, P0ABF8); Phosphatidylglycerophosphatase B (pgpB, P0A924); Phosphatidylglycerophosphatase A (pgpA, P18200); Cardiolipin synthase C (clsC, P75919)

Metabolites:
Carbon dioxide; CDP-DG(20:0/26:1(11Z)); Coenzyme A; Cytidine monophosphate; Cytidine triphosphate; DG(20:0/26:1(11Z)/0:0); Dihydroxyacetone phosphate; Ethanolamine; Glycerol 3-phosphate; Hydrogen Ion; L-Serine; LysoPA(20:0/0:0); NADP; NADPH; PG(20:0/26:1(11Z)); PGP(20:0/26:1(11Z)); Phosphate; Pyrophosphate; Water

References:
PMID 26443744

Pathway: Phospholipid Biosynthesis CL(20:0/26:1(11Z)/20:0/26:1(11Z)) (PW755299)